Murein Recycling in an organism or community that the file does not name
Subsystem of ic_1306 (pascalaldo/bigg_models_data), a genome-scale metabolic model of an organism or community that the file does not name. It holds 37 reactions and 28 genes.

reaction | equation | compartment | EC | gene rule | PMID
murein D,D-endopeptidase (murein3px4p) (periplasm) | H2O + two disacharide linked murein units, tripeptide crosslinked tetrapeptide (A2pm->D-ala) (middle of chain) -> two linked disacharide tetrapeptide and tripeptide murein units (uncrosslinked, middle of chain) | periplasm | - | c3939 or c2874 or c2665 | -
murein lytic transglycosylase (murein4p3p) (periplasm) | two linked disacharide tetrapeptide and tripeptide murein units (uncrosslinked, middle of chain) -> N-Acetyl-D-glucosamine(anhydrous)N-Acetylmuramyl-tetrapeptide + N-Acetyl-D-glucosamine(anhydrous)N-Acetylmuramyl-tripeptide | periplasm | - | c1643 or c3081 or c3551 or c5479 or c3384 or c3255 | -
N-Acetyl-D-glucosamine(anhydrous)N-Acetylmuramyl-tripeptide amidase (periplasm) | H2O + N-Acetyl-D-glucosamine(anhydrous)N-Acetylmuramyl-tripeptide -> N-Acetyl-D-glucosamine(anhydrous)N-Acetylmuramic acid + L-alanine-D-glutamate-meso-2,6-diaminoheptanedioate | periplasm | - | c2969 or c3411 or c5253 | -
tripeptide (LalaDgluMdap) transport via ABC system (periplasm) | L-alanine-D-glutamate-meso-2,6-diaminoheptanedioate [periplasm] + H2O [cytosol] + ATP [cytosol] -> ADP [cytosol] + Phosphate [cytosol] + L-alanine-D-glutamate-meso-2,6-diaminoheptanedioate [cytosol] + H+ [cytosol] | several | - | c1803 and c1708 and c1709 and c1710 and c1711 | -
L-alanyl-gamma-D-glutamyl-meso-diaminopimelate hydrolase | H2O + L-alanine-D-glutamate-meso-2,6-diaminoheptanedioate -> L-alanine-D-glutamate + meso-2,6-Diaminoheptanedioate | cytosol | - | mpaA | -
L-alanyl-gamma-glutamate epimerase | L-alanine-D-glutamate <-> L-alanine-L-glutamate | cytosol | 5.1.1.20 | c1797 | -
L-alanyl-gamma-L-glutamate peptidase | L-alanine-L-glutamate + H2O -> L-Alanine + L-Glutamate | cytosol | 3.4.13.18 | c0383 | -
UDP-N-acetylmuramate:L-alanyl-gamma-D-glutamyl-meso-diaminopimelate ligase | UDP-N-acetylmuramate + L-alanine-D-glutamate-meso-2,6-diaminoheptanedioate + ATP -> ADP + Phosphate + UDP-N-acetylmuramoyl-L-alanyl-D-gamma-glutamyl-meso-2,6-diaminopimelate + H+ | cytosol | - | c5331 | -
GlcNAc-anhMurNAc transport in via proton symport (periplasm) | H+ [periplasm] + N-Acetyl-D-glucosamine(anhydrous)N-Acetylmuramic acid [periplasm] -> H+ [cytosol] + N-Acetyl-D-glucosamine(anhydrous)N-Acetylmuramic acid [cytosol] | several | - | c0544 | -
N-Acetyl-D-glucosamine(anhydrous)N-Acetylmuramyl beta -1,4-N-acetylglucosaminidase | H2O + N-Acetyl-D-glucosamine(anhydrous)N-Acetylmuramic acid -> 1,6-anhydrous-N-Acetylmuramate + N-Acetyl-D-glucosamine | cytosol | - | c1380 | -
N-acetylglucosamine kinase | N-Acetyl-D-glucosamine + ATP -> ADP + N-Acetyl-D-glucosamine 6-phosphate + H+ | cytosol | 2.7.1.59 | c1394 | -
1,6-anhydrous-N-Acetylmuramate kinase | 1,6-anhydrous-N-Acetylmuramate + ATP + H2O -> ADP + H+ + N-acetylmuramate 6-phosphate | cytosol | - | c2032 | -
GlcNAc-anhMurNAc tripeptide transport in via proton symport (periplasm) | H+ [periplasm] + N-Acetyl-D-glucosamine(anhydrous)N-Acetylmuramyl-tripeptide [periplasm] -> H+ [cytosol] + N-Acetyl-D-glucosamine(anhydrous)N-Acetylmuramyl-tripeptide [cytosol] | several | - | c0544 | -
N-Acetyl-D-glucosamine(anhydrous)N-Acetylmuramyl-tripeptide amidase | H2O + N-Acetyl-D-glucosamine(anhydrous)N-Acetylmuramyl-tripeptide -> N-Acetyl-D-glucosamine(anhydrous)N-Acetylmuramic acid + L-alanine-D-glutamate-meso-2,6-diaminoheptanedioate | cytosol | - | c0129 | -
N-Acetyl-D-glucosamine(anhydrous)N-Acetylmuramyl-tripeptide beta -1,4-N-acetylglucosaminidase | H2O + N-Acetyl-D-glucosamine(anhydrous)N-Acetylmuramyl-tripeptide -> 1,6-anhydrous-N-Acetylmuramyl-tripeptide + N-Acetyl-D-glucosamine | cytosol | - | c1380 | -
anhydrous-N-Acetylmuramyl-tripeptide amidase | 1,6-anhydrous-N-Acetylmuramyl-tripeptide + H2O -> 1,6-anhydrous-N-Acetylmuramate + L-alanine-D-glutamate-meso-2,6-diaminoheptanedioate | cytosol | - | c0129 | -
N-Acetyl-D-glucosamine(anhydrous)N-Acetylmuramyl-tetrapeptide amidase (periplasm) | H2O + N-Acetyl-D-glucosamine(anhydrous)N-Acetylmuramyl-tetrapeptide -> L-alanine-D-glutamate-meso-2,6-diaminoheptanedioate-D-alanine + N-Acetyl-D-glucosamine(anhydrous)N-Acetylmuramic acid | periplasm | - | c2969 or c3411 or c5253 | -
tetrapeptide L,D-carboxypeptidase (periplasm) | L-alanine-D-glutamate-meso-2,6-diaminoheptanedioate-D-alanine + H2O -> D-Alanine + L-alanine-D-glutamate-meso-2,6-diaminoheptanedioate | periplasm | - | - | -
tetrapeptide (LalaDgluMdapDala) transport via ABC system (periplasm) | H2O [cytosol] + ATP [cytosol] + L-alanine-D-glutamate-meso-2,6-diaminoheptanedioate-D-alanine [periplasm] -> ADP [cytosol] + L-alanine-D-glutamate-meso-2,6-diaminoheptanedioate-D-alanine [cytosol] + H+ [cytosol] + Phosphate [cytosol] | several | - | c1707 and c1708 and c1709 and c1710 and c1711 | -
tetrapeptide L,D-carboxypeptidase | L-alanine-D-glutamate-meso-2,6-diaminoheptanedioate-D-alanine + H2O -> D-Alanine + L-alanine-D-glutamate-meso-2,6-diaminoheptanedioate | cytosol | - | c1641 | -
UDP-N-acetylmuramate:L-alanyl-gamma-D-glutamyl-meso-diaminopimelate-D-alanine ligase | UDP-N-acetylmuramate + L-alanine-D-glutamate-meso-2,6-diaminoheptanedioate-D-alanine + ATP -> ADP + Phosphate + UDP-N-acetylmuramoyl-L-alanyl-D-gamma-glutamyl-meso-2,6-diaminopimelate-D-alanine + H+ | cytosol | - | c5331 | -
UDP-N-acetylmuramoyl-L-alanyl-D-gamma-glutamyl-meso-2,6-diaminopimelate-D-alanine L,D-carboxypeptidase | H2O + UDP-N-acetylmuramoyl-L-alanyl-D-gamma-glutamyl-meso-2,6-diaminopimelate-D-alanine -> UDP-N-acetylmuramoyl-L-alanyl-D-gamma-glutamyl-meso-2,6-diaminopimelate + D-Alanine | cytosol | - | c1641 | -
N-Acetyl-D-glucosamine(anhydrous)N-Acetylmuramyl-tetrapeptide L,D-carboxypeptidase (periplasmic) | H2O + N-Acetyl-D-glucosamine(anhydrous)N-Acetylmuramyl-tetrapeptide -> D-Alanine + N-Acetyl-D-glucosamine(anhydrous)N-Acetylmuramyl-tripeptide | periplasm | - | - | -
GlcNAc-anhMurNAc tetrapeptide transport in via proton symport (periplasm) | N-Acetyl-D-glucosamine(anhydrous)N-Acetylmuramyl-tetrapeptide [periplasm] + H+ [periplasm] -> H+ [cytosol] + N-Acetyl-D-glucosamine(anhydrous)N-Acetylmuramyl-tetrapeptide [cytosol] | several | - | c0544 | -
N-Acetyl-D-glucosamine(anhydrous)N-Acetylmuramyl-tetrapeptide amidase | H2O + N-Acetyl-D-glucosamine(anhydrous)N-Acetylmuramyl-tetrapeptide -> L-alanine-D-glutamate-meso-2,6-diaminoheptanedioate-D-alanine + N-Acetyl-D-glucosamine(anhydrous)N-Acetylmuramic acid | cytosol | - | c0129 | -
N-Acetyl-D-glucosamine(anhydrous)N-Acetylmuramyl-tetrapeptide L,D-carboxypeptidase | H2O + N-Acetyl-D-glucosamine(anhydrous)N-Acetylmuramyl-tetrapeptide -> D-Alanine + N-Acetyl-D-glucosamine(anhydrous)N-Acetylmuramyl-tripeptide | cytosol | - | c1641 | -
N-Acetyl-D-glucosamine(anhydrous)N-Acetylmuramyl-tetrapeptide beta -1,4-N-acetylglucosaminidase | N-Acetyl-D-glucosamine(anhydrous)N-Acetylmuramyl-tetrapeptide + H2O -> 1,6-anhydrous-N-Acetylmuramyl-tetrapeptide + N-Acetyl-D-glucosamine | cytosol | - | c1380 | -
anhydrous-N-Acetylmuramyl-tetrapeptide amidase | 1,6-anhydrous-N-Acetylmuramyl-tetrapeptide + H2O -> 1,6-anhydrous-N-Acetylmuramate + L-alanine-D-glutamate-meso-2,6-diaminoheptanedioate-D-alanine | cytosol | - | c0129 | -
anhydrous-N-Acetylmuramyl-tetrapeptide L,D-carboxypeptidase | H2O + 1,6-anhydrous-N-Acetylmuramyl-tetrapeptide -> 1,6-anhydrous-N-Acetylmuramyl-tripeptide + D-Alanine | cytosol | - | c1641 | -
murein D,D-endopeptidase (murein5px4p) (periplasm) | H2O + two disacharide linked murein units, pentapeptide crosslinked tetrapeptide (A2pm->D-ala) (middle of chain) -> two linked disacharide pentapeptide and tetrapeptide murein units (uncrosslinked, middle of chain) | periplasm | - | c3939 or c2874 or c2665 | -
murein D,D-endopeptidase (murein4px4px4p) (periplasm) | H2O + three disacharide linked murein units (tetrapeptide crosslinked tetrapeptide (A2pm->D-ala) & tetrapeptide corsslinked tetrapeptide (A2pm->D-ala)) (middle of chain) -> three disacharide linked murein units (tetrapeptide crosslinked tetrapeptide (A2pm->D-ala), one uncrosslinked tetrapaptide) (middle of chain) | periplasm | - | c3939 or c2874 or c2665 | -
murein lytic transglycosylase (murein4px4p4p) (periplasm) | three disacharide linked murein units (tetrapeptide crosslinked tetrapeptide (A2pm->D-ala), one uncrosslinked tetrapaptide) (middle of chain) -> N-Acetyl-D-glucosamine(anhydrous)N-Acetylmuramyl-tetrapeptide + two disacharide linked murein units, tetrapeptide corsslinked tetrapeptide (A2pm->D-ala) (middle of chain) | periplasm | - | c3255 or c1643 or c3551 or c3081 or c5479 or c3384 | -
murein D,D-endopeptidase (murein4px4p) (periplasm) | H2O + two disacharide linked murein units, tetrapeptide corsslinked tetrapeptide (A2pm->D-ala) (middle of chain) -> two linked disacharide tetrapeptide murein units (uncrosslinked, middle of chain) | periplasm | - | c3939 or c2874 or c2665 | -
murein lytic transglycosylase (murein4p4p) (periplasm) | two linked disacharide tetrapeptide murein units (uncrosslinked, middle of chain) -> 2 N-Acetyl-D-glucosamine(anhydrous)N-Acetylmuramyl-tetrapeptide | periplasm | - | c3081 or c3551 or c5479 or c3384 or c3255 or c1643 | -
murein L,D-endopeptidase (murein3px3p) (periplasm) | H2O + two disacharide linked murein units, tripeptide crosslinked tripeptide (A2pm->A2pm) (middle of chain) -> two linked disacharide tripeptide murein units (uncrosslinked, middle of chain) | periplasm | - | - | -
murein lytic transglycosylase (murein3p3p) (periplasm) | two linked disacharide tripeptide murein units (uncrosslinked, middle of chain) -> 2 N-Acetyl-D-glucosamine(anhydrous)N-Acetylmuramyl-tripeptide | periplasm | - | c1643 or c3551 or c3081 or c5479 or c3384 or c3255 | -
murein L,D-endopeptidase (murein5px3p) (periplasm) | two disacharide linked murein units, pentapeptide corsslinked tripeptide (A2pm->A2pm) (middle of chain) + H2O -> two linked disacharide pentapeptide and tripeptide murein units (uncrosslinked, middle of chain) | periplasm | - | - | -